# Biosynthesis of secondary metabolites - Rhodococcus opacus B4 (part 1 of 3)
KEGG pathway rop01110
Organism: Rhodococcus opacus B4 (Prokaryotes > Bacteria > Actinomycetota > Rhodococcus)
The steps and any description are KEGG's general ones. This genome's genes are matched to them by orthology.
Class: Pathway map

[Valine/isoleucine biosynthesis, pyruvate => valine / 2-oxobutanoate => isoleucine (module M00019, complete in this genome)]
1) Pyruvate <=> (S)-2-Acetolactate. (S)-2-Acetolactate + CO2 <=> 2 Pyruvate (R00226, EC 2.2.1.6). Catalysed by acetolactate synthase I/II/III large subunit: ROP_09790, ROP_09800, ROP_26170, ilvB (ROP_36150), ROP_37230, ROP_38500, ROP_44680, ROP_44760, ROP_57780, ilvB (ROP_65390), ilvB (ROP_72260), ROP_pROB01-01210; acetolactate synthase I/III small subunit: ilvN (ROP_65400).
2) (S)-2-Acetolactate <=> 3-Hydroxy-3-methyl-2-oxobutanoic acid (R05071, EC 1.1.1.86). Catalysed by ketol-acid reductoisomerase: ilvC (ROP_65410).
3) 3-Hydroxy-3-methyl-2-oxobutanoic acid <=> (R)-2,3-Dihydroxy-3-methylbutanoate. (R)-2,3-Dihydroxy-3-methylbutanoate + NADP+ <=> 3-Hydroxy-3-methyl-2-oxobutanoic acid + NADPH + H+ (R04440, EC 1.1.1.86). Catalysed by ketol-acid reductoisomerase: ilvC.
Alternative to steps 2-3: (S)-2-Acetolactate => (R)-2,3-Dihydroxy-3-methylbutanoate. (R)-2,3-Dihydroxy-3-methylbutanoate + NADP+ <=> (S)-2-Acetolactate + NADPH + H+ (R04439, EC 1.1.1.86). Catalysed by ketol-acid reductoisomerase: ilvC.
4) (R)-2,3-Dihydroxy-3-methylbutanoate <=> 3-Methyl-2-oxobutanoic acid. (R)-2,3-Dihydroxy-3-methylbutanoate <=> 3-Methyl-2-oxobutanoic acid + H2O (R04441, EC 4.2.1.9). Catalysed by dihydroxy-acid dehydratase: ilvD (ROP_51480), ilvD (ROP_65370).
5) 3-Methyl-2-oxobutanoic acid <=> L-Valine. L-Valine + 2-Oxoglutarate <=> 3-Methyl-2-oxobutanoic acid + L-Glutamate (R01214, EC 2.6.1.42). Catalysed by branched-chain amino acid aminotransferase: ilvE (ROP_08740), ROP_43590.
6) New starting compound: 2-Oxobutanoate <=> (S)-2-Aceto-2-hydroxybutanoate. Pyruvate + 2-Oxobutanoate <=> (S)-2-Aceto-2-hydroxybutanoate + CO2 (R08648, EC 2.2.1.6). Catalysed by acetolactate synthase I/II/III large subunit: ROP_09790, ROP_09800, ROP_26170, ilvB, ROP_37230, ROP_38500, ROP_44680, ROP_44760, ROP_57780, ROP_pROB01-01210; acetolactate synthase I/III small subunit: ilvN.
7) (S)-2-Aceto-2-hydroxybutanoate <=> (R)-3-Hydroxy-3-methyl-2-oxopentanoate (R05069, EC 1.1.1.86). Catalysed by ketol-acid reductoisomerase: ilvC.
8) (R)-3-Hydroxy-3-methyl-2-oxopentanoate <=> (R)-2,3-Dihydroxy-3-methylpentanoate. (R)-2,3-Dihydroxy-3-methylpentanoate + NADP+ <=> (R)-3-Hydroxy-3-methyl-2-oxopentanoate + NADPH + H+ (R05068, EC 1.1.1.86). Catalysed by ketol-acid reductoisomerase: ilvC.
9) (R)-2,3-Dihydroxy-3-methylpentanoate <=> (S)-3-Methyl-2-oxopentanoic acid. (R)-2,3-Dihydroxy-3-methylpentanoate <=> (S)-3-Methyl-2-oxopentanoic acid + H2O (R05070, EC 4.2.1.9). Catalysed by dihydroxy-acid dehydratase: ilvD.
10) (S)-3-Methyl-2-oxopentanoic acid <=> L-Isoleucine. L-Isoleucine + 2-Oxoglutarate <=> (S)-3-Methyl-2-oxopentanoic acid + L-Glutamate (R02199, EC 2.6.1.42). Catalysed by branched-chain amino acid aminotransferase: ilvE, ROP_43590.

[Histidine biosynthesis, PRPP => histidine (module M00026, complete in this genome)]
1) 5-Phospho-alpha-D-ribose 1-diphosphate <=> 1-(5-Phospho-D-ribosyl)-ATP. 1-(5-Phospho-D-ribosyl)-ATP + Diphosphate <=> ATP + 5-Phospho-alpha-D-ribose 1-diphosphate (R01071, EC 2.4.2.17). Catalysed by ATP phosphoribosyltransferase: hisG (ROP_05920).
2) 1-(5-Phospho-D-ribosyl)-ATP <=> Phosphoribosyl-AMP. 1-(5-Phospho-D-ribosyl)-ATP + H2O <=> Phosphoribosyl-AMP + Diphosphate (R04035, EC 3.6.1.31). Catalysed by phosphoribosyl-ATP pyrophosphohydrolase: hisE (ROP_05930).
3) Phosphoribosyl-AMP <=> 5-(5-Phospho-D-ribosylaminoformimino)-1-(5-phosphoribosyl)-imidazole-4-carboxamide. Phosphoribosyl-AMP + H2O <=> 5-(5-Phospho-D-ribosylaminoformimino)-1-(5-phosphoribosyl)-imidazole-4-carboxamide (R04037, EC 3.5.4.19). Catalysed by phosphoribosyl-AMP cyclohydrolase: hisI (ROP_07470).
4) 5-(5-Phospho-D-ribosylaminoformimino)-1-(5-phosphoribosyl)-imidazole-4-carboxamide <=> N-(5'-Phospho-D-1'-ribulosylformimino)-5-amino-1-(5''-phospho-D-ribosyl)-4-imidazolecarboxamide (R04640, EC 5.3.1.16). Catalysed by phosphoribosyl isomerase A: hisA (ROP_07500).
5) N-(5'-Phospho-D-1'-ribulosylformimino)-5-amino-1-(5''-phospho-D-ribosyl)-4-imidazolecarboxamide <=> D-erythro-1-(Imidazol-4-yl)glycerol 3-phosphate. N-(5'-Phospho-D-1'-ribulosylformimino)-5-amino-1-(5''-phospho-D-ribosyl)-4-imidazolecarboxamide + L-Glutamine <=> D-erythro-1-(Imidazol-4-yl)glycerol 3-phosphate + 1-(5'-Phosphoribosyl)-5-amino-4-imidazolecarboxamide + L-Glutamate (R04558, EC 4.3.2.10). Catalysed by imidazole glycerol-phosphate synthase subunit HisF: hisF (ROP_07480); imidazole glycerol-phosphate synthase subunit HisH: hisH (ROP_07520).
6) D-erythro-1-(Imidazol-4-yl)glycerol 3-phosphate <=> 3-(Imidazol-4-yl)-2-oxopropyl phosphate. D-erythro-1-(Imidazol-4-yl)glycerol 3-phosphate <=> 3-(Imidazol-4-yl)-2-oxopropyl phosphate + H2O (R03457, EC 4.2.1.19). Catalysed by imidazoleglycerol-phosphate dehydratase: hisB (ROP_07550).
7) 3-(Imidazol-4-yl)-2-oxopropyl phosphate <=> L-Histidinol phosphate. L-Histidinol phosphate + 2-Oxoglutarate <=> 3-(Imidazol-4-yl)-2-oxopropyl phosphate + L-Glutamate (R03243, EC 2.6.1.9). Catalysed by histidinol-phosphate aminotransferase: hisC (ROP_07560), ROP_09090, ROP_09760, aroT (ROP_40030).
8) L-Histidinol phosphate <=> L-Histidinol. L-Histidinol phosphate + H2O <=> L-Histidinol + Orthophosphate (R03013, EC 3.1.3.15). Catalysed by histidinol-phosphatase: hisN (ROP_64590).
9) L-Histidinol <=> L-Histidinal. L-Histidinol + NAD+ <=> L-Histidinal + NADH + H+ (R03012, EC 1.1.1.23). Catalysed by histidinol dehydrogenase: hisD (ROP_07570).
10) L-Histidinal <=> L-Histidine. L-Histidinal + H2O + NAD+ <=> L-Histidine + NADH + H+ (R01163, EC 1.1.1.23). Catalysed by histidinol dehydrogenase: hisD.

[Siroheme biosynthesis, glutamyl-tRNA => siroheme (module M00846, complete in this genome)]
1) L-Glutamyl-tRNA(Glu) <=> (S)-4-Amino-5-oxopentanoate. L-Glutamyl-tRNA(Glu) + NADPH + H+ <=> (S)-4-Amino-5-oxopentanoate + tRNA(Glu) + NADP+ (R04109, EC 1.2.1.70). Catalysed by glutamyl-tRNA reductase: hemA (ROP_17250).
2) (S)-4-Amino-5-oxopentanoate <=> 5-Aminolevulinate. 5-Aminolevulinate <=> (S)-4-Amino-5-oxopentanoate (R02272, EC 5.4.3.8). Catalysed by glutamate-1-semialdehyde 2,1-aminomutase: hemL (ROP_17110), ROP_30210, ROP_57920.
3) 5-Aminolevulinate <=> Porphobilinogen. 2 5-Aminolevulinate <=> Porphobilinogen + 2 H2O (R00036, EC 4.2.1.24). Catalysed by porphobilinogen synthase: hemB (ROP_17220).
4) Porphobilinogen <=> Hydroxymethylbilane. 4 Porphobilinogen + H2O <=> Hydroxymethylbilane + 4 Ammonia (R00084, EC 2.5.1.61). Catalysed by hydroxymethylbilane synthase: hemC (ROP_17240).
5) Hydroxymethylbilane <=> Uroporphyrinogen III. Hydroxymethylbilane <=> Uroporphyrinogen III + H2O (R03165, EC 4.2.1.75). Catalysed by uroporphyrinogen-III synthase: ROP_60010, ROP_64290; uroporphyrinogen III methyltransferase / synthase: cysGA_hemD (ROP_17230).
6) Uroporphyrinogen III <=> Precorrin 2. 2 S-Adenosyl-L-methionine + Uroporphyrinogen III <=> 2 S-Adenosyl-L-homocysteine + Precorrin 2 (R03194, EC 2.1.1.107). Catalysed by uroporphyrin-III C-methyltransferase / precorrin-2 dehydrogenase / sirohydrochlorin ferrochelatase: cysG (ROP_66530); uroporphyrinogen III methyltransferase / synthase: cysGA_hemD.
7) Precorrin 2 <=> Sirohydrochlorin. Precorrin 2 + NAD+ <=> Sirohydrochlorin + NADH + H+ (R03947, EC 1.3.1.76). Catalysed by uroporphyrin-III C-methyltransferase / precorrin-2 dehydrogenase / sirohydrochlorin ferrochelatase: cysG.
8) Sirohydrochlorin <=> Siroheme. Siroheme + 2 H+ <=> Fe2+ + Sirohydrochlorin (R02864, EC 4.99.1.4). Catalysed by uroporphyrin-III C-methyltransferase / precorrin-2 dehydrogenase / sirohydrochlorin ferrochelatase: cysG.

[Shikimate pathway, phosphoenolpyruvate + erythrose-4P => chorismate (module M00022, complete in this genome)]
1) Phosphoenolpyruvate + D-Erythrose 4-phosphate <=> 2-Dehydro-3-deoxy-D-arabino-heptonate 7-phosphate. Phosphoenolpyruvate + D-Erythrose 4-phosphate + H2O <=> 2-Dehydro-3-deoxy-D-arabino-heptonate 7-phosphate + Orthophosphate (R01826, EC 2.5.1.54). Catalysed by 3-deoxy-7-phosphoheptulonate synthase: ROP_08400, ROP_49980.
2) 2-Dehydro-3-deoxy-D-arabino-heptonate 7-phosphate <=> 3-Dehydroquinate. 2-Dehydro-3-deoxy-D-arabino-heptonate 7-phosphate <=> 3-Dehydroquinate + Orthophosphate (R03083, EC 4.2.3.4). Catalysed by 3-dehydroquinate synthase: aroB (ROP_69230).
3) 3-Dehydroquinate <=> 3-Dehydroshikimate. 3-Dehydroquinate <=> 3-Dehydroshikimate + H2O (R03084, EC 4.2.1.10). Catalysed by 3-dehydroquinate dehydratase II: aroQ (ROP_10850).
4) 3-Dehydroshikimate <=> Shikimate. Shikimate + NADP+ <=> 3-Dehydroshikimate + NADPH + H+ (R02413, EC 1.1.1.25). Catalysed by shikimate dehydrogenase: ROP_12660.
5) Shikimate <=> Shikimate 3-phosphate. ATP + Shikimate <=> ADP + Shikimate 3-phosphate (R02412, EC 2.7.1.71). Catalysed by shikimate kinase: aroK (ROP_69220).
6) Shikimate 3-phosphate <=> 5-O-(1-Carboxyvinyl)-3-phosphoshikimate. Phosphoenolpyruvate + Shikimate 3-phosphate <=> Orthophosphate + 5-O-(1-Carboxyvinyl)-3-phosphoshikimate (R03460, EC 2.5.1.19). Catalysed by 3-phosphoshikimate 1-carboxyvinyltransferase: aroA (ROP_63990).
7) 5-O-(1-Carboxyvinyl)-3-phosphoshikimate <=> Chorismate. 5-O-(1-Carboxyvinyl)-3-phosphoshikimate <=> Chorismate + Orthophosphate (R01714, EC 4.2.3.5). Catalysed by chorismate synthase: aroC (ROP_69210).

[Glyoxylate cycle (module M00012, complete in this genome)]
1) Acetyl-CoA + Oxaloacetate <=> Citrate. Citrate + CoA <=> Acetyl-CoA + H2O + Oxaloacetate (R00351, EC 2.3.3.1, 2.3.3.5). Catalysed by citrate synthase: prpC (ROP_30450), ROP_50540, gltA (ROP_50580).
2) Citrate <=> cis-Aconitate. Citrate <=> cis-Aconitate + H2O (R01325, EC 4.2.1.3). Catalysed by aconitate hydratase: acn (ROP_00660), ROP_21110, acn (ROP_69950).
3) cis-Aconitate <=> Isocitrate. Isocitrate <=> cis-Aconitate + H2O (R01900, EC 4.2.1.3). Catalysed by aconitate hydratase: acn, ROP_21110.
4) Isocitrate <=> Glyoxylate. Isocitrate <=> Succinate + Glyoxylate (R00479, EC 4.1.3.1). Catalysed by isocitrate/methylisocitrate lyase: aceA (ROP_18410).
5) Acetyl-CoA + Glyoxylate <=> (S)-Malate. (S)-Malate + CoA <=> Acetyl-CoA + H2O + Glyoxylate (R00472, EC 2.3.3.9). Catalysed by malate synthase: glcB (ROP_06340), glcB (ROP_22910).
6) (S)-Malate <=> Oxaloacetate. (S)-Malate + NAD+ <=> Oxaloacetate + NADH + H+ (R00342, EC 1.1.1.37). Catalysed by malate dehydrogenase: mdh (ROP_63030).

[Threonine biosynthesis, aspartate => homoserine => threonine (module M00018, complete in this genome)]
1) L-Aspartate <=> 4-Phospho-L-aspartate. ATP + L-Aspartate <=> ADP + 4-Phospho-L-aspartate (R00480, EC 2.7.2.4). Catalysed by aspartate kinase: ask (ROP_42050).
2) 4-Phospho-L-aspartate <=> L-Aspartate 4-semialdehyde. L-Aspartate 4-semialdehyde + Orthophosphate + NADP+ <=> 4-Phospho-L-aspartate + NADPH + H+ (R02291, EC 1.2.1.11). Catalysed by aspartate-semialdehyde dehydrogenase: asd (ROP_42060).
3) L-Aspartate 4-semialdehyde <=> L-Homoserine. L-Homoserine + NAD+ <=> L-Aspartate 4-semialdehyde + NADH + H+ (R01773, EC 1.1.1.3). Catalysed by homoserine dehydrogenase: hom (ROP_11980). Alternatively: L-Homoserine + NADP+ <=> L-Aspartate 4-semialdehyde + NADPH + H+ (R01775, EC 1.1.1.3). Catalysed by homoserine dehydrogenase: hom.
4) L-Homoserine <=> O-Phospho-L-homoserine. ATP + L-Homoserine <=> ADP + O-Phospho-L-homoserine (R01771, EC 2.7.1.39). Catalysed by homoserine kinase: thrB (ROP_11960).
5) O-Phospho-L-homoserine <=> L-Threonine. O-Phospho-L-homoserine + H2O <=> L-Threonine + Orthophosphate (R01466, EC 4.2.3.1). Catalysed by threonine synthase: thrC (ROP_11970).

[Lycopene biosynthesis, geranylgeranyl-PP => lycopene (module M00097, complete in this genome)]
1) Geranylgeranyl diphosphate <=> Prephytoene diphosphate. 2 Geranylgeranyl diphosphate <=> Diphosphate + Prephytoene diphosphate (R02065, EC 2.5.1.32). Catalysed by 15-cis-phytoene synthase: crtB (ROP_08370).
2) Prephytoene diphosphate <=> 15-cis-Phytoene. Prephytoene diphosphate <=> Diphosphate + 15-cis-Phytoene (R04218, EC 2.5.1.32). Catalysed by 15-cis-phytoene synthase: crtB.
3) 15-cis-Phytoene <=> 15,9'-dicis-Phytofluene. Reaction R09653. No gene is listed for this step.
4) 15,9'-dicis-Phytofluene <=> 9,15,9'-tricis-zeta-Carotene. Reaction R09654. No gene is listed for this step.
5) 9,15,9'-tricis-zeta-Carotene <=> 9,9'-dicis-zeta-Carotene. Reaction R09655. No gene is listed for this step.
6) 9,9'-dicis-zeta-Carotene <=> 7,9,9'-tricis-Neurosporene. Reaction R09656. No gene is listed for this step.
7) 7,9,9'-tricis-Neurosporene <=> 7,9,7',9'-tetracis-Lycopene. Reaction R09658. No gene is listed for this step.
8) 7,9,7',9'-tetracis-Lycopene <=> Lycopene. Reaction R07512. No gene is listed for this step.
9) From the product of step 2: 15-cis-Phytoene <=> all-trans-Phytofluene. 15-cis-Phytoene + Acceptor <=> all-trans-Phytofluene + Reduced acceptor (R09692, EC 1.3.99.28, 1.3.99.29, 1.3.99.31). Catalysed by phytoene desaturase: crtI (ROP_08350).
10) all-trans-Phytofluene <=> all-trans-zeta-Carotene. all-trans-Phytofluene + Acceptor <=> all-trans-zeta-Carotene + Reduced acceptor (R04787, EC 1.3.99.28, 1.3.99.29, 1.3.99.31). Catalysed by phytoene desaturase: crtI.
11) all-trans-zeta-Carotene <=> all-trans-Neurosporene. all-trans-zeta-Carotene + Reduced acceptor + Oxygen <=> all-trans-Neurosporene + 2 H2O + Acceptor (R04798, EC 1.3.99.26, 1.3.99.28, 1.3.99.31). Catalysed by phytoene desaturase: crtI.
12) all-trans-Neurosporene <=> Lycopene. all-trans-Neurosporene + Reduced acceptor + Oxygen <=> Lycopene + Acceptor + 2 H2O (R04800, EC 1.3.99.26, 1.3.99.31). Catalysed by phytoene desaturase: crtI.

[Ornithine-ammonia cycle (module M00978, complete in this genome)]
1) Ammonia <=> L-Glutamine. ATP + L-Glutamate + Ammonia <=> ADP + Orthophosphate + L-Glutamine (R00253, EC 6.3.1.2). Catalysed by glutamine synthetase: glnA (ROP_08840), glnA (ROP_08930), ROP_14190, ROP_25430, ROP_30240, glnN (ROP_36750).
2) L-Glutamine <=> Carbamoyl phosphate. 2 ATP + L-Glutamine + HCO3- + H2O <=> 2 ADP + Orthophosphate + L-Glutamate + Carbamoyl phosphate (R00575, EC 6.3.5.5). Catalysed by carbamoyl-phosphate synthase large subunit: carB (ROP_69330); carbamoyl-phosphate synthase small subunit: carA (ROP_69320).
3) Carbamoyl phosphate <=> L-Citrulline. Carbamoyl phosphate + L-Ornithine <=> Orthophosphate + L-Citrulline (R01398, EC 2.1.3.3). Catalysed by ornithine carbamoyltransferase: argF (ROP_06830).
4) L-Citrulline <=> N-(L-Arginino)succinate. ATP + L-Citrulline + L-Aspartate <=> AMP + Diphosphate + N-(L-Arginino)succinate (R01954, EC 6.3.4.5). Catalysed by argininosuccinate synthase: argG (ROP_06810).
5) N-(L-Arginino)succinate <=> L-Arginine. N-(L-Arginino)succinate <=> Fumarate + L-Arginine (R01086, EC 4.3.2.1). Catalysed by argininosuccinate lyase: argH (ROP_06800).
6) L-Arginine <=> CO2 + Ammonia. L-Arginine + 2 H2O <=> L-Ornithine + CO2 + 2 Ammonia (R13308, EC 3.5.3.27). Catalysed by arginine dihydrolase: ROP_62280.

[Pantothenate biosynthesis, valine/L-aspartate => pantothenate (module M00119, complete in this genome)]
1) L-Valine <=> 3-Methyl-2-oxobutanoic acid. Reaction R01214 (ilvE, ROP_43590), as in step 5 of module M00019.
2) 3-Methyl-2-oxobutanoic acid <=> 2-Dehydropantoate. 5,10-Methylenetetrahydrofolate + 3-Methyl-2-oxobutanoic acid + H2O <=> Tetrahydrofolate + 2-Dehydropantoate (R01226, EC 2.1.2.11). Catalysed by 3-methyl-2-oxobutanoate hydroxymethyltransferase: panB (ROP_08950).
3) 2-Dehydropantoate <=> (R)-Pantoate. (R)-Pantoate + NADP+ <=> 2-Dehydropantoate + NADPH + H+ (R02472, EC 1.1.1.169). Catalysed by 2-dehydropantoate 2-reductase: ROP_13640.
4) New starting compound: L-Aspartate <=> beta-Alanine. L-Aspartate <=> beta-Alanine + CO2 (R00489, EC 4.1.1.11, 4.1.1.15). Catalysed by aspartate 1-decarboxylase: panD (ROP_43320); glutamate decarboxylase: ROP_60750.
5) (R)-Pantoate + beta-Alanine <=> Pantothenate. ATP + (R)-Pantoate + beta-Alanine <=> AMP + Diphosphate + Pantothenate (R02473, EC 6.3.2.1). Catalysed by pantoate--beta-alanine ligase: panC (ROP_43310).

[Leucine biosynthesis, 2-oxoisovalerate => 2-oxoisocaproate (module M00432, complete in this genome)]
1) 3-Methyl-2-oxobutanoic acid + Acetyl-CoA <=> alpha-Isopropylmalate. alpha-Isopropylmalate + CoA <=> Acetyl-CoA + 3-Methyl-2-oxobutanoic acid + H2O (R01213, EC 2.3.3.13). Catalysed by 2-isopropylmalate synthase: leuA (ROP_41510), leuA (ROP_52150).
2) alpha-Isopropylmalate <=> (2R,3S)-3-Isopropylmalate. alpha-Isopropylmalate <=> 2-Isopropylmaleate + H2O (R03968, EC 4.2.1.33). Catalysed by 3-isopropylmalate/(R)-2-methylmalate dehydratase large subunit: leuC (ROP_53350), leuC (ROP_65500); 3-isopropylmalate/(R)-2-methylmalate dehydratase small subunit: leuD (ROP_53340), leuD (ROP_65510). Then: (2R,3S)-3-Isopropylmalate <=> 2-Isopropylmaleate + H2O (R04001, EC 4.2.1.33). Catalysed by 3-isopropylmalate/(R)-2-methylmalate dehydratase large subunit: leuC; 3-isopropylmalate/(R)-2-methylmalate dehydratase small subunit: leuD.
3) (2R,3S)-3-Isopropylmalate => 4-Methyl-2-oxopentanoate. (2R,3S)-3-Isopropylmalate + NAD+ <=> (2S)-2-Isopropyl-3-oxosuccinate + NADH + H+ (R04426, EC 1.1.1.85). Catalysed by 3-isopropylmalate dehydrogenase: ROP_07140, leuB (ROP_65430). Then: 4-Methyl-2-oxopentanoate + CO2 <=> (2S)-2-Isopropyl-3-oxosuccinate (R01652). Non-enzymatic.

[dTDP-L-Rha biosynthesis, Glc-1P => dTDP-L-Rha (module M00793, complete in this genome)]
1) D-Glucose 1-phosphate <=> dTDP-glucose. dTTP + D-Glucose 1-phosphate <=> Diphosphate + dTDP-glucose (R02328, EC 2.7.7.24). Catalysed by glucose-1-phosphate thymidylyltransferase: rmlA (ROP_39600).
2) dTDP-glucose <=> dTDP-4-oxo-6-deoxy-D-glucose. dTDP-glucose <=> dTDP-4-oxo-6-deoxy-D-glucose + H2O (R06513, EC 4.2.1.46). Catalysed by dTDP-glucose 4,6-dehydratase: rmlB (ROP_39610).
3) dTDP-4-oxo-6-deoxy-D-glucose <=> dTDP-4-dehydro-beta-L-rhamnose (R06514, EC 5.1.3.13). Catalysed by dTDP-4-dehydrorhamnose 3,5-epimerase: rmlC (ROP_39590), ROP_58060.
4) dTDP-4-dehydro-beta-L-rhamnose <=> dTDP-L-rhamnose. dTDP-L-rhamnose + NADP+ <=> dTDP-4-dehydro-beta-L-rhamnose + NADPH + H+ (R02777, EC 1.1.1.133). Catalysed by dTDP-4-dehydrorhamnose reductase: rmlD (ROP_63690).

[Cysteine biosynthesis, serine => cysteine (module M00021, complete in this genome)]
1) L-Serine <=> O-Acetyl-L-serine. L-Serine + Acetyl-CoA <=> O-Acetyl-L-serine + CoA (R00586, EC 2.3.1.30). Catalysed by serine O-acetyltransferase: cysE (ROP_55050).
2) O-Acetyl-L-serine + Hydrogen sulfide <=> L-Cysteine. O-Acetyl-L-serine + Hydrogen sulfide <=> L-Cysteine + Acetate (R00897, EC 2.5.1.47). Catalysed by cysteine synthase: ROP_17010.

[Heme biosynthesis, plants and bacteria, glutamate => heme (module M00121, partly present)]
1) L-Glutamate <=> L-Glutamyl-tRNA(Glu). tRNA(Glu) + L-Glutamate + ATP <=> L-Glutamyl-tRNA(Glu) + Diphosphate + AMP (R05578, EC 6.1.1.17). Catalysed by glutamyl-tRNA synthetase: gluQ (ROP_41070), gltX (ROP_65460).
2) L-Glutamyl-tRNA(Glu) <=> (S)-4-Amino-5-oxopentanoate. Reaction R04109 (hemA), as in step 1 of module M00846.
3) (S)-4-Amino-5-oxopentanoate <=> 5-Aminolevulinate. Reaction R02272 (hemL, ROP_30210, ROP_57920), as in step 2 of module M00846.
4) 5-Aminolevulinate <=> Porphobilinogen. Reaction R00036 (hemB), as in step 3 of module M00846.
5) Porphobilinogen <=> Hydroxymethylbilane. Reaction R00084 (hemC), as in step 4 of module M00846.
6) Hydroxymethylbilane <=> Uroporphyrinogen III. Reaction R03165 (ROP_60010, ROP_64290, cysGA_hemD), as in step 5 of module M00846.
7) Uroporphyrinogen III <=> Coproporphyrinogen III. Uroporphyrinogen III <=> Coproporphyrinogen III + 4 CO2 (R03197, EC 4.1.1.37). Catalysed by uroporphyrinogen decarboxylase: hemE (ROP_68430).
8) Coproporphyrinogen III <=> Protoporphyrinogen IX. Reaction R03220 or R06895. No gene is listed for this step.
9) Protoporphyrinogen IX <=> Protoporphyrin. Protoporphyrinogen IX + 3 Oxygen <=> Protoporphyrin + 3 Hydrogen peroxide (R03222, EC 1.3.3.4). Catalysed by protoporphyrinogen/coproporphyrinogen III oxidase: hemG (ROP_68440).
10) Protoporphyrin <=> Heme. Protoporphyrin + Fe2+ <=> Heme + 2 H+ (R00310, EC 4.98.1.1). Catalysed by protoporphyrin/coproporphyrin ferrochelatase: hemH (ROP_70030).

[Riboflavin biosynthesis, plants and bacteria, GTP => riboflavin/FMN/FAD (module M00125, partly present)]
1) GTP <=> 2,5-Diamino-6-(5-phospho-D-ribosylamino)pyrimidin-4(3H)-one. GTP + 4 H2O <=> Formate + 2,5-Diamino-6-(5-phospho-D-ribosylamino)pyrimidin-4(3H)-one + 2 Orthophosphate (R00425, EC 3.5.4.25). Catalysed by GTP cyclohydrolase II: ROP_13740; 3,4-dihydroxy 2-butanone 4-phosphate synthase / GTP cyclohydrolase II: ROP_13740, ribA (ROP_33730), ribA (ROP_46600), ribA (ROP_69510).
2) 2,5-Diamino-6-(5-phospho-D-ribosylamino)pyrimidin-4(3H)-one <=> 5-Amino-6-(5'-phosphoribosylamino)uracil. 2,5-Diamino-6-(5-phospho-D-ribosylamino)pyrimidin-4(3H)-one + H2O <=> 5-Amino-6-(5'-phosphoribosylamino)uracil + Ammonia (R03459, EC 3.5.4.26). Catalysed by diaminohydroxyphosphoribosylaminopyrimidine deaminase / 5-amino-6-(5-phosphoribosylamino)uracil reductase: ribG (ROP_69490).
3) 5-Amino-6-(5'-phosphoribosylamino)uracil <=> 5-Amino-6-(5'-phospho-D-ribitylamino)uracil. 5-Amino-6-(5'-phospho-D-ribitylamino)uracil + NADP+ <=> 5-Amino-6-(5'-phosphoribosylamino)uracil + NADPH + H+ (R03458, EC 1.1.1.193). Catalysed by diaminohydroxyphosphoribosylaminopyrimidine deaminase / 5-amino-6-(5-phosphoribosylamino)uracil reductase: ribG.
4) 5-Amino-6-(5'-phospho-D-ribitylamino)uracil <=> 5-Amino-6-(1-D-ribitylamino)uracil. Reaction R07280. No gene is listed for this step.
5) New starting compound: D-Ribulose 5-phosphate <=> L-3,4-Dihydroxybutan-2-one 4-phosphate. D-Ribulose 5-phosphate <=> L-3,4-Dihydroxybutan-2-one 4-phosphate + Formate (R07281, EC 4.1.99.12). Catalysed by 3,4-dihydroxy 2-butanone 4-phosphate synthase: ROP_46240; 3,4-dihydroxy 2-butanone 4-phosphate synthase / GTP cyclohydrolase II: ROP_13740, ribA.
6) 5-Amino-6-(1-D-ribitylamino)uracil + L-3,4-Dihydroxybutan-2-one 4-phosphate <=> 6,7-Dimethyl-8-(D-ribityl)lumazine. 5-Amino-6-(1-D-ribitylamino)uracil + L-3,4-Dihydroxybutan-2-one 4-phosphate <=> 6,7-Dimethyl-8-(D-ribityl)lumazine + 2 H2O + Orthophosphate (R04457, EC 2.5.1.78). Catalysed by 6,7-dimethyl-8-ribityllumazine synthase: ribH2 (ROP_13280), ribH (ROP_69520).
7) 6,7-Dimethyl-8-(D-ribityl)lumazine <=> Riboflavin. 2 6,7-Dimethyl-8-(D-ribityl)lumazine <=> Riboflavin + 5-Amino-6-(1-D-ribitylamino)uracil (R00066, EC 2.5.1.9). Catalysed by riboflavin synthase: ribB (ROP_69500).
8) Riboflavin <=> FMN. ATP + Riboflavin <=> ADP + FMN (R00549, EC 2.7.1.26). Catalysed by riboflavin kinase / FMN adenylyltransferase: ribC (ROP_66920).
9) FMN <=> FAD. ATP + FMN <=> Diphosphate + FAD (R00161, EC 2.7.7.2). Catalysed by riboflavin kinase / FMN adenylyltransferase: ribC.

[Menaquinone biosynthesis, chorismate (+ polyprenyl-PP) => menaquinol (module M00116, partly present)]
1) Chorismate <=> Isochorismate (R01717, EC 5.4.4.2). Catalysed by isochorismate synthase: ROP_48860, ROP_52440.
2) Isochorismate <=> 2-Succinyl-5-enolpyruvyl-6-hydroxy-3-cyclohexene-1-carboxylate. Isochorismate + 2-Oxoglutarate <=> 2-Succinyl-5-enolpyruvyl-6-hydroxy-3-cyclohexene-1-carboxylate + CO2 (R08165, EC 2.2.1.9). Catalysed by 2-succinyl-5-enolpyruvyl-6-hydroxy-3-cyclohexene-1-carboxylate synthase: menD (ROP_16710).
3) 2-Succinyl-5-enolpyruvyl-6-hydroxy-3-cyclohexene-1-carboxylate <=> (1R,6R)-6-Hydroxy-2-succinylcyclohexa-2,4-diene-1-carboxylate. Reaction R08166. No gene is listed for this step.
4) (1R,6R)-6-Hydroxy-2-succinylcyclohexa-2,4-diene-1-carboxylate <=> 2-Succinylbenzoate. 2-Succinylbenzoate + H2O <=> (1R,6R)-6-Hydroxy-2-succinylcyclohexa-2,4-diene-1-carboxylate (R04031, EC 4.2.1.113). Catalysed by o-succinylbenzoate synthase: menC (ROP_16750).
5) 2-Succinylbenzoate <=> 2-Succinylbenzoyl-CoA. ATP + 2-Succinylbenzoate + CoA <=> AMP + Diphosphate + 2-Succinylbenzoyl-CoA (R04030, EC 6.2.1.26). Catalysed by o-succinylbenzoate---CoA ligase: menE (ROP_16850).
6) 2-Succinylbenzoyl-CoA <=> 1,4-Dihydroxy-2-naphthoyl-CoA. 2-Succinylbenzoyl-CoA <=> 1,4-Dihydroxy-2-naphthoyl-CoA + H2O (R07263, EC 4.1.3.36). Catalysed by naphthoate synthase: menB (ROP_16770), menB (ROP_45870), ROP_pROB02-01530.
7) 1,4-Dihydroxy-2-naphthoyl-CoA <=> 1,4-Dihydroxy-2-naphthoate. 1,4-Dihydroxy-2-naphthoyl-CoA + H2O <=> 1,4-Dihydroxy-2-naphthoate + CoA (R07262, EC 3.1.2.28). Catalysed by 1,4-dihydroxy-2-naphthoyl-CoA hydrolase: ROP_70420.
8) 1,4-Dihydroxy-2-naphthoate + all-trans-Polyprenyl diphosphate <=> Demethylmenaquinol. all-trans-Polyprenyl diphosphate + 1,4-Dihydroxy-2-naphthoate <=> Demethylmenaquinol + Diphosphate + CO2 (R10757, EC 2.5.1.74). Catalysed by 1,4-dihydroxy-2-naphthoate polyprenyltransferase: menA (ROP_16950).
9) Demethylmenaquinol <=> Menaquinol. Demethylmenaquinol + S-Adenosyl-L-methionine <=> Menaquinol + S-Adenosyl-L-homocysteine (R09736, EC 2.1.1.163). Catalysed by demethylmenaquinone methyltransferase / 2-methoxy-6-polyprenyl-1,4-benzoquinol methylase: menH (ROP_16670).

[C5 isoprenoid biosynthesis, non-mevalonate pathway (module M00096, partly present)]
1) D-Glyceraldehyde 3-phosphate + Pyruvate <=> 1-Deoxy-D-xylulose 5-phosphate. Pyruvate + D-Glyceraldehyde 3-phosphate <=> 1-Deoxy-D-xylulose 5-phosphate + CO2 (R05636, EC 2.2.1.7). Catalysed by 1-deoxy-D-xylulose-5-phosphate synthase: dxs (ROP_68280).
2) 1-Deoxy-D-xylulose 5-phosphate <=> 2-C-Methyl-D-erythritol 4-phosphate. 2-C-Methyl-D-erythritol 4-phosphate + NADP+ <=> 1-Deoxy-D-xylulose 5-phosphate + NADPH + H+ (R05688, EC 1.1.1.267). Catalysed by 1-deoxy-D-xylulose-5-phosphate reductoisomerase: dxr (ROP_66220).
3) 2-C-Methyl-D-erythritol 4-phosphate <=> 4-(Cytidine 5'-diphospho)-2-C-methyl-D-erythritol. 2-C-Methyl-D-erythritol 4-phosphate + CTP <=> 4-(Cytidine 5'-diphospho)-2-C-methyl-D-erythritol + Diphosphate (R05633, EC 2.7.7.60). Catalysed by 2-C-methyl-D-erythritol 4-phosphate cytidylyltransferase: ispD (ROP_43780).
4) 4-(Cytidine 5'-diphospho)-2-C-methyl-D-erythritol <=> 2-Phospho-4-(cytidine 5'-diphospho)-2-C-methyl-D-erythritol. 4-(Cytidine 5'-diphospho)-2-C-methyl-D-erythritol + ATP <=> 2-Phospho-4-(cytidine 5'-diphospho)-2-C-methyl-D-erythritol + ADP (R05634, EC 2.7.1.148). Catalysed by 4-diphosphocytidyl-2-C-methyl-D-erythritol kinase: ispE (ROP_57450).
5) 2-Phospho-4-(cytidine 5'-diphospho)-2-C-methyl-D-erythritol <=> 2-C-Methyl-D-erythritol 2,4-cyclodiphosphate. 2-Phospho-4-(cytidine 5'-diphospho)-2-C-methyl-D-erythritol <=> 2-C-Methyl-D-erythritol 2,4-cyclodiphosphate + CMP (R05637, EC 4.6.1.12). Catalysed by 2-C-methyl-D-erythritol 2,4-cyclodiphosphate synthase: ispF (ROP_43790).
6) 2-C-Methyl-D-erythritol 2,4-cyclodiphosphate <=> 1-Hydroxy-2-methyl-2-butenyl 4-diphosphate. 2-C-Methyl-D-erythritol 2,4-cyclodiphosphate + 2 Reduced ferredoxin <=> 1-Hydroxy-2-methyl-2-butenyl 4-diphosphate + H2O + 2 Oxidized ferredoxin (R08689, EC 1.17.7.1). Catalysed by (E)-4-hydroxy-3-methylbut-2-enyl-diphosphate synthase: ispG (ROP_66240). Alternatively: 1-Hydroxy-2-methyl-2-butenyl 4-diphosphate + H2O + Oxidized flavodoxin <=> 2-C-Methyl-D-erythritol 2,4-cyclodiphosphate + Reduced flavodoxin (R10859, EC 1.17.7.3). Catalysed by (E)-4-hydroxy-3-methylbut-2-enyl-diphosphate synthase: ispG.
7) 1-Hydroxy-2-methyl-2-butenyl 4-diphosphate <=> Isopentenyl diphosphate. 1-Hydroxy-2-methyl-2-butenyl 4-diphosphate + 2 Reduced ferredoxin + 2 H+ <=> Isopentenyl diphosphate + 2 Oxidized ferredoxin + H2O (R05884, EC 1.17.7.4). Catalysed by 4-hydroxy-3-methylbut-2-en-1-yl diphosphate reductase: ispH (ROP_59320).
8) Isopentenyl diphosphate <=> Dimethylallyl diphosphate. Reaction R01123. No gene is listed for this step.

[Lysine biosynthesis, DAP aminotransferase pathway, aspartate => lysine (module M00527, partly present)]
1) L-Aspartate <=> 4-Phospho-L-aspartate. Reaction R00480 (ask), as in step 1 of module M00018.
2) 4-Phospho-L-aspartate <=> L-Aspartate 4-semialdehyde. Reaction R02291 (asd), as in step 2 of module M00018.
3) L-Aspartate 4-semialdehyde <=> (2S,4S)-4-Hydroxy-2,3,4,5-tetrahydrodipicolinate. L-Aspartate 4-semialdehyde + Pyruvate <=> (2S,4S)-4-Hydroxy-2,3,4,5-tetrahydrodipicolinate + H2O (R10147, EC 4.3.3.7). Catalysed by 4-hydroxy-tetrahydrodipicolinate synthase: dapA (ROP_02430), ROP_05400, ROP_23880, ROP_26920, dapA (ROP_67330).
4) (2S,4S)-4-Hydroxy-2,3,4,5-tetrahydrodipicolinate <=> 2,3,4,5-Tetrahydrodipicolinate. 2,3,4,5-Tetrahydrodipicolinate + NAD+ + H2O <=> (2S,4S)-4-Hydroxy-2,3,4,5-tetrahydrodipicolinate + NADH + H+ (R04198, EC 1.17.1.8). Catalysed by 4-hydroxy-tetrahydrodipicolinate reductase: dapB (ROP_67260). Alternatively: 2,3,4,5-Tetrahydrodipicolinate + NADP+ + H2O <=> (2S,4S)-4-Hydroxy-2,3,4,5-tetrahydrodipicolinate + NADPH + H+ (R04199, EC 1.17.1.8). Catalysed by 4-hydroxy-tetrahydrodipicolinate reductase: dapB.
5) 2,3,4,5-Tetrahydrodipicolinate <=> LL-2,6-Diaminoheptanedioate. Reaction R07613. No gene is listed for this step.
6) LL-2,6-Diaminoheptanedioate <=> meso-2,6-Diaminoheptanedioate (R02735, EC 5.1.1.7). Catalysed by diaminopimelate epimerase: dapF (ROP_67630).
7) meso-2,6-Diaminoheptanedioate <=> L-Lysine. meso-2,6-Diaminoheptanedioate <=> L-Lysine + CO2 (R00451, EC 4.1.1.20). Catalysed by diaminopimelate decarboxylase: lysA (ROP_11990).

[Tryptophan biosynthesis, chorismate => tryptophan (module M00023, partly present)]
1) Chorismate <=> Anthranilate. Chorismate + Ammonia <=> Anthranilate + Pyruvate + H2O (R00985, EC 4.1.3.27). Catalysed by anthranilate synthase component I: trpE (ROP_07420). Alternatively: Chorismate + L-Glutamine <=> Anthranilate + Pyruvate + L-Glutamate (R00986, EC 4.1.3.27). Catalysed by anthranilate synthase component I: trpE.
2) Anthranilate <=> N-(5-Phospho-D-ribosyl)anthranilate. N-(5-Phospho-D-ribosyl)anthranilate + Diphosphate <=> Anthranilate + 5-Phospho-alpha-D-ribose 1-diphosphate (R01073, EC 2.4.2.18). Catalysed by anthranilate phosphoribosyltransferase: trpD (ROP_08560).
3) N-(5-Phospho-D-ribosyl)anthranilate <=> 1-(2-Carboxyphenylamino)-1-deoxy-D-ribulose 5-phosphate (R03509, EC 5.3.1.24). Catalysed by phosphoribosylanthranilate isomerase: trpF (ROP_51990); phosphoribosyl isomerase A: hisA.
4) 1-(2-Carboxyphenylamino)-1-deoxy-D-ribulose 5-phosphate <=> Indoleglycerol phosphate. 1-(2-Carboxyphenylamino)-1-deoxy-D-ribulose 5-phosphate <=> Indoleglycerol phosphate + CO2 + H2O (R03508, EC 4.1.1.48). Catalysed by indole-3-glycerol phosphate synthase: trpC (ROP_07400).
5) Indoleglycerol phosphate <=> L-Tryptophan. L-Serine + Indoleglycerol phosphate <=> L-Tryptophan + D-Glyceraldehyde 3-phosphate + H2O (R02722, EC 4.2.1.20). Catalysed by tryptophan synthase alpha chain: trpA (ROP_07380); tryptophan synthase beta chain: trpB (ROP_07390); tryptophan synthase beta chain: ROP_44390.

[Trehalose biosynthesis, D-glucose-1P => trehalose (module M00565, partly present)]
1) D-Glucose 1-phosphate <=> ADP-glucose. ATP + D-Glucose 1-phosphate <=> Diphosphate + ADP-glucose (R00948, EC 2.7.7.27). Catalysed by glucose-1-phosphate adenylyltransferase: glgC (ROP_60350).
2) ADP-glucose <=> Amylose. Reaction R02421. No gene is listed for this step.
3) Amylose <=> Starch (R02110, EC 2.4.1.18). Catalysed by 1,4-alpha-glucan branching enzyme: glgB (ROP_11580); 1,4-alpha-glucan branching enzyme: ROP_65130.
4) Starch <=> Maltodextrin. Starch + n H2O <=> (n+1) Maltodextrin (R11261, EC 3.2.1.68). Catalysed by isoamylase: glgX (ROP_07840), glgX (ROP_65030).
5) Maltodextrin <=> 1-alpha-D-[(1->4)-alpha-D-Glucosyl](n-1)-alpha-D-glucopyranoside (R01824, EC 5.4.99.15). Catalysed by (1->4)-alpha-D-glucan 1-alpha-D-glucosylmutase: treY (ROP_07850).
6) 1-alpha-D-[(1->4)-alpha-D-Glucosyl](n-1)-alpha-D-glucopyranoside <=> alpha,alpha-Trehalose. 1-alpha-D-[(1->4)-alpha-D-Glucosyl](n-1)-alpha-D-glucopyranoside + H2O <=> alpha,alpha-Trehalose + Maltodextrin (R11256, EC 3.2.1.141). Catalysed by maltooligosyltrehalose trehalohydrolase: treZ (ROP_07900).

[Phenylalanine biosynthesis, chorismate => phenylpyruvate => phenylalanine (module M00024, partly present)]
1) Chorismate <=> Prephenate (R01715, EC 5.4.99.5). Catalysed by chorismate mutase: ROP_03150, ROP_35000, ROP_56380.
2) Prephenate <=> Phenylpyruvate. Prephenate <=> Phenylpyruvate + H2O + CO2 (R01373, EC 4.2.1.51). Catalysed by prephenate dehydratase: pheA (ROP_39110).
3) Phenylpyruvate <=> L-Phenylalanine. L-Phenylalanine + 2-Oxoglutarate <=> Phenylpyruvate + L-Glutamate (R00694, EC 2.6.1.1, 2.6.1.9). Catalysed by aspartate aminotransferase: ROP_28320; histidinol-phosphate aminotransferase: hisC, ROP_09090, ROP_09760, aroT.

[C10-C20 isoprenoid biosynthesis, bacteria (module M00364, partly present)]
1) Dimethylallyl diphosphate + Isopentenyl diphosphate <=> Geranyl diphosphate. Dimethylallyl diphosphate + Isopentenyl diphosphate <=> Diphosphate + Geranyl diphosphate (R01658, EC 2.5.1.1). Catalysed by geranylgeranyl diphosphate synthase, type I: crtE (ROP_08340).
2) Geranyl diphosphate + Isopentenyl diphosphate <=> trans,trans-Farnesyl diphosphate. Geranyl diphosphate + Isopentenyl diphosphate <=> Diphosphate + trans,trans-Farnesyl diphosphate (R02003, EC 2.5.1.10). Catalysed by geranylgeranyl diphosphate synthase, type I: crtE.
3) trans,trans-Farnesyl diphosphate + Isopentenyl diphosphate <=> Geranylgeranyl diphosphate. trans,trans-Farnesyl diphosphate + Isopentenyl diphosphate <=> Diphosphate + Geranylgeranyl diphosphate (R02061, EC 2.5.1.29). Catalysed by geranylgeranyl diphosphate synthase, type I: crtE.

[Ergothioneine biosynthesis, bacteria, histidine => ergothioneine (module M01062, partly present)]
1) L-Glutamate + L-Cysteine => gamma-L-Glutamyl-L-cysteine. ATP + L-Glutamate + L-Cysteine <=> ADP + Orthophosphate + gamma-L-Glutamyl-L-cysteine (R00894, EC 6.3.2.2). Catalysed by glutamate---cysteine ligase: gshA (ROP_57690).
2) New starting compound: L-Histidine => Hercynine. L-Histidine + 3 S-Adenosyl-L-methionine + H+ <=> Hercynine + 3 S-Adenosyl-L-homocysteine (R01169, EC 2.1.1.44). Catalysed by L-histidine Nalpha-methyltransferase: ROP_57720.
3) gamma-L-Glutamyl-L-cysteine + Hercynine => gamma-L-Glutamyl-S-(hercyn-2-yl)-L-cysteine S-oxide. Hercynine + gamma-L-Glutamyl-L-cysteine + Oxygen <=> gamma-L-Glutamyl-S-(hercyn-2-yl)-L-cysteine S-oxide + H2O (R11013, EC 1.14.99.50). Catalysed by gamma-glutamyl hercynylcysteine S-oxide synthase: ROP_57700.
4) gamma-L-Glutamyl-S-(hercyn-2-yl)-L-cysteine S-oxide => S-(Hercyn-2-yl)-L-cysteine S-oxide. gamma-L-Glutamyl-S-(hercyn-2-yl)-L-cysteine S-oxide + H2O <=> S-(Hercyn-2-yl)-L-cysteine S-oxide + L-Glutamate (R11021, EC 3.5.1.118). Catalysed by gamma-glutamyl hercynylcysteine S-oxide hydrolase: ROP_57710.
5) S-(Hercyn-2-yl)-L-cysteine S-oxide => Ergothioneine. Reaction R11023. No gene is listed for this step.

[Zeaxanthin biosynthesis, lycopene => beta-carotene => zeaxanthin (module M01045, partly present)]
1) Lycopene <=> gamma-Carotene (R05341, EC 5.5.1.19). Catalysed by lycopene beta-cyclase: crtL (ROP_69910).
